tetrahydrofolate biosynthesis II in an organism or community that the file does not name
Subsystem of Oscillatoria-nigro-viridis (paromita98/RECONSTRUCTION-OF-GENOME-SCALE-METABOLIC-MODEL), a genome-scale metabolic model of an organism or community that the file does not name. It holds 4 reactions and 1 gene.

1. 10-Formyltetrahydrofolate:L-glutamate ligase (ADP-forming), EC 6.3.2.12
   ATP + L-Glutamate + 10-Formyltetrahydrofolate => Phosphate + H+ + ADP + 10-Formyl-THF-L-glutamate  (cytosol)
   Genes: NC_019729_1_3602541_3603788
   MetaNetX MNXR107108

2. 2-amino-4-hydroxy-6-hydroxymethyl-7,8-dihydropteridine:4-aminobenzoate 2-amino-4-hydroxydihydropteridine-6-methenyltransferase, EC 2.5.1.15
   ABEE + 6-hydroxymethyl dihydropterin => H2O + Dihydropteroate  (cytosol)
   MetaNetX MNXR107926

3. 7,8-dihydropteroate:L-glutamate ligase (ADP-forming), EC 6.3.2.12
   ATP + L-Glutamate + Dihydropteroate => Phosphate + H+ + ADP + Dihydrofolate  (cytosol)
   Genes: NC_019729_1_3602541_3603788
   MetaNetX MNXR97403

4. 2-amino-4-hydroxy-6-hydroxymethyl-7,8-dihydropteridine-diphosphate:4-aminobenzoate 2-amino-4-hydroxydihydropteridine-6-methenyltransferase, EC 2.5.1.15
   ABEE + 2-Amino-4-hydroxy-6-hydroxymethyl-7-8-dihydropteridinediphosphate => PPi + H+ + Dihydropteroate  (cytosol)
   MetaNetX MNXR97439